thiazole component of thiamine diphosphate biosynthesis II in an organism or community that the file does not name
Subsystem of GCA_014931415.1 (dienerlab/2026_strain_course), a genome-scale metabolic model of an organism or community that the file does not name. It holds 3 reactions and 3 genes.

1. 1-Deoxy-D-xylulose-5-phosphate pyruvate-lyase (carboxylating) (rxn03909_c0), EC 2.2.1.7
   H+ + Pyruvate + Glyceraldehyde3-phosphate -> CO2 + 1-deoxy-D-xylulose5-phosphate  (cytosol)
   Genes: CP063121_1_1416
   KEGG R05636; MetaNetX MNXR97831

2. RXN-9787 (rxn25837_c0), EC 2.8.1.7
   L-Cysteine + a [ThiI sulfur-carrier protein]-L-cysteine -> L-Alanine + a ThiI persulfide  (cytosol)
   Genes: CP063121_1_1492 or CP063121_1_991

3. RXN-9788 (rxn25838_c0), EC 2.8.1.7
   2 Reducedferredoxin + a ThiI persulfide + Adenylated-ThiS-Proteins -> AMP + 2 Oxidizedferredoxin + a [ThiI sulfur-carrier protein]-L-cysteine + C-terminal Gly-NH-CH(2)-C(O)SH residue  (cytosol)
   Genes: CP063121_1_1492 or CP063121_1_991